Leukotriene metabolism in Homo sapiens (part 1 of 2)
Subsystem of Generic genome-scale metabolic model of Homo sapiens (QuantitativeBiology/ai-hackathon-humangem), a genome-scale metabolic model of Homo sapiens. It holds 170 reactions and 180 genes.

reaction | equation | compartment | EC | gene rule | PMID
MAR01084: gamma-glutamyltransferase (leukotriene C4) | H+ + leukotriene C4 => 5-L-gamma-glutamyl + LTD4 | extracellular | 2.3.2.2 | GGT5 or GGT1 or GGTLC2 or GGT7 or GGTLC1 or GGT6 | 6122208
MAR01085: membrane dipeptidase (LTD4) | H2O + LTD4 => glycine + leukotriene E4 | extracellular | 3.4.13.19 | DPEP1 or DPEP2 | 3563417, 6293969
MAR01088: N-acetyl-LTE4 to leukotriene E4 conversion | CoA + H+ + N-acetyl-LTE4 <=> acetyl-CoA + leukotriene E4 | cytosol | 2.3.1.- | LPCAT2 or NAT14 or SH3GLB1 or ZDHHC8 or NAA10 or ZDHHC15 or ZDHHC2 or NAT9 or NAA40 or LPCAT3 or NAA60 or MBOAT7 or PLAAT2 or ZDHHC4 or ESCO1 or LPCAT1 or ZDHHC7 or ZDHHC5 or ZDHHC1 or ZDHHC12 or ZDHHC3 or NAT16 or ESCO2 or LCLAT1 or ZDHHC14 or ZDHHC21 or ZDHHC13 or MBOAT4 or SATL1 or ZDHHC9 or ZDHHC11 or ZDHHC11B | 9870464, 9755286, 10833489, 9526099
MAR01087: leukotriene E4 to 11-trans-LTE4 conversion | H+ + leukotriene E4 => 11-trans-LTE4 | cytosol | - | - | -
MAR01091: N-acetyl-LTE4 to leukotriene E4 conversion | CoA + H+ + N-acetyl-LTE4 <=> acetyl-CoA + leukotriene E4 | nucleus | 2.3.1.- | ZDHHC6 or LPCAT2 or NAT14 or SH3GLB1 or ZDHHC8 or NAA10 or PORCN or ZDHHC15 or PLA2G15 or ZDHHC2 or NAA60 or PLAAT2 or ESCO1 or MBOAT2 or NAT8 or LPCAT1 or ZDHHC7 or ZDHHC1 or ZDHHC3 or ZDHHC19 or NAT16 or MBOAT1 or ZDHHC24 or ZDHHC14 or ZDHHC21 or ZDHHC13 or ZDHHC22 or SATL1 or ZDHHC17 or ZDHHC9 or ZDHHC11 or ZDHHC11B or NAA80 | 9870464, 9755286, 10833489, 9526099
MAR01093: arachidonate 12-lipoxygenase (5,6-epoxytetraene) | 5,6-epoxytetraene + H2O + NADP+ <=> H+ + leukotriene A4 + NADPH + O2 | cytosol | 1.13.11.31, 1.13.11.34 | ALOX5 or ALOX12 | 10224163, 9870464, 11323741
MAR01080: (7E,9E,11Z,14Z)-(5S,6S)-5,6-Epoxyicosa-7,9,11,14-tetraenoate hydrolase | H2O + leukotriene A4 => leukotriene B4 | cytosol | 3.3.2.6, 3.4.11.6 | LTA4H or RNPEP | 6490615, 2995393
MAR01100: carbonyl reductase (NADPH) (leukotriene B4) | leukotriene B4 + NAD+ => 12-keto-LTB4 + H+ + NADH | cytosol | 1.1.1.184 | DHRS4 or CBR1 or CBR3 | 9862787, 11368003, 9799565
MAR01107: leukotriene-B4 20-monooxygenase (12-keto-LTB4) | 12-keto-LTB4 + H+ + NADPH + O2 => 12-oxo-20-hydroxy-LTB4 + H2O + NADP+ | cytosol | 1.14.14.94 | CYP4F11 or CYP4F22 or CYP4F2 or CYP4F8 or CYP4F3 | 9799565, 9862787, 11368003
MAR01109: leukotriene-B4 20-monooxygenase (12-oxo-20-hydroxy-LTB4) | 12-oxo-20-hydroxy-LTB4 + H+ + NADPH + O2 => 12-oxo-20-dihydroxy-LTB4 + H2O + NADP+ | cytosol | 1.14.14.94 | CYP4F11 or CYP4F22 or CYP4F2 or CYP4F8 or CYP4F3 | 9799565, 9862787, 11368003
MAR01111: leukotriene-B4 20-monooxygenase (12-oxo-20-dihydroxy-LTB4) | 12-oxo-20-dihydroxy-LTB4 + H+ + NADPH + O2 => 12-oxo-20-trihydroxy-LTB4 + H2O + NADP+ | cytosol | 1.14.14.94 | CYP4F11 or CYP4F22 or CYP4F2 or CYP4F8 or CYP4F3 | 9799565, 9862787, 11368003
MAR01114: 12-oxo-20-carboxy-LTB4 hydrolysis | 12-oxo-20-carboxy-LTB4 + H+ + H2O <=> 12-oxo-20-trihydroxy-LTB4 | cytosol | - | - | 9799565, 9862787, 11368003
MAR01113: 12,20-dioxo-LTB4 hydrolysis | 12,20-dioxo-LTB4 + H2O <=> 12-oxo-20-dihydroxy-LTB4 | cytosol | - | - | 9799565, 9862787, 11368003
MAR01119: glutathione transferase (12-keto-LTB4) | 12-keto-LTB4 + GSH <=> 12-oxo-c-LTB3 | cytosol | 2.5.1.18 | MGST1 or GSTO2 or GSTP1 or MGST2 or GSTZ1 or GSTT2B or GSTM1 or GSTM5 or GSTM3 or MGST3 or GSTO1 or HPGDS or GSTM4 or GSTA4 or GSTA3 or GSTA5 or GSTK1 or GSTM2 or GSTA1 or GSTA2 | 8244977
MAR01123: carbonyl reductase (NADPH) (10,11-dihydro-12R-hydroxy-LTC4) | 10,11-dihydro-12R-hydroxy-LTC4 + NADP+ <=> 12-oxo-c-LTB3 + H+ + NADPH | cytosol | 1.1.1.184 | DHRS4 or CBR1 or CBR3 | 8244977
MAR01228: 12-keto-LTB4 reduction | 12-keto-LTB4 + H+ + NADH => 10,11-dihydro-12-oxo-LTB4 + NAD+ | cytosol | 1.3.1.- | PTGR1 or HSD17B12 or TECRL | 9862787, 8244977
MAR01231: carbonyl reductase (NADPH) (10,11-dihydro-12-oxo-LTB4) | 10,11-dihydro-12-oxo-LTB4 + H+ + NADPH => 10,11-dihydro-LTB4 + NADP+ | cytosol | 1.1.1.184 | DHRS4 or CBR1 or CBR3 | 9862787, 8244977
MAR01234: leukotriene-B4 20-monooxygenase (10,11-dihydro-LTB4) | 10,11-dihydro-LTB4 + H+ + NADPH + O2 => 20-OH-10,11-dihydro-LTB4 + H2O + NADP+ | cytosol | 1.14.14.94 | CYP4F11 or CYP4F22 or CYP4F2 or CYP4F8 or CYP4F3 | 9862787, 8244977
MAR01236: leukotriene-B4 20-monooxygenase (20-OH-10,11-dihydro-LTB4) | 20-OH-10,11-dihydro-LTB4 + H+ + NADPH + O2 => 10,11-dihydro-20-dihydroxy-LTB4 + H2O + NADP+ | cytosol | 1.14.14.94 | CYP4F11 or CYP4F22 or CYP4F2 or CYP4F8 or CYP4F3 | 9862787, 8244977
MAR01238: leukotriene-B4 20-monooxygenase (10,11-dihydro-20-dihydroxy-LTB4) | 10,11-dihydro-20-dihydroxy-LTB4 + H+ + NADPH + O2 => 10,11-dihydro-20-trihydroxy-LTB4 + H2O + NADP+ | cytosol | 1.14.14.94 | CYP4F11 or CYP4F22 or CYP4F2 or CYP4F8 or CYP4F3 | 9862787, 8244977
MAR01241: 10,11-dihydro-20-trihydroxy-LTB4 to 20-COOH-10,11-dihydro-LTB4 conversion | 10,11-dihydro-20-trihydroxy-LTB4 <=> 20-COOH-10,11-dihydro-LTB4 + H+ + H2O | cytosol | - | - | -
MAR01244: carbonyl reductase (NADPH) (20-COOH-10,11-dihydro-LTB4) | 20-COOH-10,11-dihydro-LTB4 + NADP+ => 20-COOH-LTB4 + H+ + NADPH | cytosol | 1.1.1.184 | DHRS4 or CBR1 or CBR3 | 9862787, 8847485
MAR01132: aldehyde dehydrogenase (NAD(+)) (20-COOH-LTB4) | 20-COOH-LTB4 + 2 H+ + NADH <=> 20-oxo-LTB4 + H2O + NAD+ | cytosol | 1.2.1.3 | ALDH3A2 or ALDH2 or ALDH1B1 or ALDH9A1 or ALDH7A1 | 9799565, 9862787, 11368003
MAR01129: alcohol dehydrogenase (20-OH-LTB4) | 20-OH-LTB4 + NAD+ <=> 20-oxo-LTB4 + H+ + NADH | cytosol | 1.1.1.1 | ADHFE1 or ADH6 or ADH1A or ADH7 or ADH5 or ADH4 or ADH1C | 9862787, 11368003, 9799565
MAR01248: long-chain-fatty-acid-CoA ligase (20-COOH-LTB4) | 20-COOH-LTB4 + ATP + CoA => 20-CoA-20-oxo-LTB4 + AMP + PPi | cytosol | 6.2.1.3 | ACSL4 or ACSBG1 or ACSL3 or ACSBG2 or SLC27A2 or ACSL1 or ACSL6 or ACSL5 | 9784915
MAR01263: long-chain-fatty-acid-CoA ligase (10,11-dihydro-LTB4) | 10,11-dihydro-LTB4 + ATP + CoA => 10,11-dihydro-LTB4-CoA + AMP + PPi | cytosol | 6.2.1.3 | ACSL4 or ACSBG1 or ACSL3 or ACSBG2 or SLC27A2 or ACSL1 or ACSL6 or ACSL5 | 9784915
MAR01285: 10,11-dihydro-12-epi-LTB4 to 10,11-dihydro-LTB4 conversion | 10,11-dihydro-12-epi-LTB4 <=> 10,11-dihydro-LTB4 | cytosol | - | - | 9862787, 8244977
MAR01280: carbonyl reductase (NADPH) (10,11-dihydro-12-epi-LTB4) | 10,11-dihydro-12-epi-LTB4 + NADP+ <=> 10,11-dihydro-12-oxo-LTB4 + H+ + NADPH | cytosol | 1.1.1.184 | DHRS4 or CBR1 or CBR3 | -
MAR01126: cytochrome P450 (leukotriene B4) | H+ + leukotriene B4 + NADPH + O2 => 20-OH-LTB4 + H2O + NADP+ | cytosol | 1.14.14.94 | CYP4F11 or CYP4F22 or CYP4F2 or CYP4F8 or CYP4F3 | -
MAR01137: cytochrome P450 (20-OH-LTB4) | 20-OH-LTB4 + H+ + NADPH + O2 => 20-dihydroxy-LTB4 + H2O + NADP+ | cytosol | 1.14.14.94 | CYP4F11 or CYP4F22 or CYP4F2 or CYP4F8 or CYP4F3 | 9799565, 9862787, 11368003
MAR01139: leukotriene-B4 20-monooxygenase (20-dihydroxy-LTB4) | 20-dihydroxy-LTB4 + H+ + NADPH + O2 => 20-trihydroxy-LTB4 + H2O + NADP+ | cytosol | 1.14.14.94 | CYP4F11 or CYP4F22 or CYP4F2 or CYP4F8 or CYP4F3 | 9799565, 9862787, 11368003
MAR01081: leukotriene C4 synthase (GSH) | GSH + leukotriene A4 => leukotriene C4 | cytosol | 4.4.1.20 | LTC4S | 8052639, 7937884
MAR04796: leukotriene-C4 hydrolase | H2O + leukotriene C4 => glutamate + LTD4 | cytosol | 2.3.2.2 | GGT5 or GGT1 or GGTLC2 or GGT7 or GGT6 or GGTLC3 | 1968061
MAR01092: leukotriene A4 hydrolysis | H2O + leukotriene A4 => 12-epi-LTB4 | cytosol | - | - | -
MAR01096: arachidonate 12-lipoxygenase (leukotriene A4) | H+ + leukotriene A4 + NADPH + O2 => 5,6-epoxytetraene + H2O + NADP+ | nucleus | 1.13.11.31, 1.13.11.34 | ALOX5 or ALOX12 | 10224163, 9870464, 11323741
MAR01098: 13,14-dihydro-15-oxo-lipoxin A4 oxidation | 13,14-dihydro-15-oxo-lipoxin A4 + NADP+ <=> 15-oxo-lipoxin A4 + H+ + NADPH | cytosol | 1.1.1.- | HSD3B7 or DHRS2 or HTATIP2 or MDH1B or RDH12 or CBR4 or CTBP1 or BDH2 or HSD11B1L or SDR9C7 or SDR16C5 or SDR42E2 or SDR42E1 or WWOX or AKR1C1 or ADH5 or AKR1B10 or HSD17B11 or AKR1C4 or HSD17B8 or AKR1B15 or RDH14 | 10837478
MAR01097: 15-hydroxyprostaglandin dehydrogenase (15-oxo-lipoxin A4) | 15-oxo-lipoxin A4 + H+ + NADH <=> lipoxin A4 + NAD+ | cytosol | 1.1.1.141 | HPGD | -
MAR01099: 15-hydroxyprostaglandin dehydrogenase (13,14-dihydro-15-oxo-lipoxin A4) | 13,14-dihydro-15-oxo-lipoxin A4 + H+ + NADPH <=> 13,14-dihydro-lipoxin A4 + NADP+ | cytosol | 1.1.1.141 | HPGD | -
MAR01101: carbonyl reductase (NADPH) (leukotriene B4) | leukotriene B4 + NAD+ => 12-keto-LTB4 + H+ + NADH | mitochondria | 1.1.1.184 | DHRS4 or CBR3 | 9862787, 11368003, 9799565
MAR01120: glutathione transferase (12-keto-LTB4) | 12-keto-LTB4 + GSH <=> 12-oxo-c-LTB3 | mitochondria | 2.5.1.18 | MGST1 or GSTO2 or GSTP1 or MGST2 or GSTZ1 or GSTT2B or GSTM1 or GSTM5 or GSTM3 or MGST3 or PTGES or GSTO1 or HPGDS or GSTM4 or GSTA4 or GSTA3 or GSTA5 or GSTK1 or GSTM2 or GSTA1 or GSTA2 | 8244977
MAR01124: carbonyl reductase (NADPH) (10,11-dihydro-12R-hydroxy-LTC4) | 10,11-dihydro-12R-hydroxy-LTC4 + NADP+ <=> 12-oxo-c-LTB3 + H+ + NADPH | mitochondria | 1.1.1.184 | DHRS4 or CBR1 or CBR3 | 8244977
MAR01229: 12-keto-LTB4 reduction | 12-keto-LTB4 + H+ + NADH => 10,11-dihydro-12-oxo-LTB4 + NAD+ | mitochondria | 1.3.1.- | PTGR1 or HSD17B12 or TECRL | 9862787, 8244977
MAR01232: carbonyl reductase (NADPH) (10,11-dihydro-12-oxo-LTB4) | 10,11-dihydro-12-oxo-LTB4 + H+ + NADPH => 10,11-dihydro-LTB4 + NADP+ | mitochondria | 1.1.1.184 | DHRS4 or CBR1 or CBR3 | 9862787, 8244977
MAR01264: long-chain-fatty-acid-CoA ligase (10,11-dihydro-LTB4) | 10,11-dihydro-LTB4 + ATP + CoA => 10,11-dihydro-LTB4-CoA + AMP + PPi | mitochondria | 6.2.1.3 | ACSL4 or ACSBG1 or ACSL3 or ACSBG2 or SLC27A2 or ACSL1 or ACSL6 or ACSL5 | 9784915
MAR01270: acyl-CoA oxidase (10,11-dihydro-LTB4-CoA) | 10,11-dihydro-LTB4-CoA + O2 => 5(S),12(R)-dihydroxy-eicosa-2,8-trans-6,14-cis-tetraenoyl-CoA + H2O2 | mitochondria | 1.3.3.6 | ACADVL or ACADL or ACAD9 | 11368003, 9862787
MAR01272: hydroxyacyl-CoA dehydrogenase trifunctional multienzyme complex | 5(S),12(R)-dihydroxy-eicosa-2,8-trans-6,14-cis-tetraenoyl-CoA + H2O => 3(S),5(S),12(R)-trihydroxy-eicosa-8-trans-6,14-cis-trienoyl-CoA | mitochondria | 4.2.1.17 | HADHA | 11368003, 9862787
MAR01274: 3-hydroxyacyl-CoA dehydrogenase | 3(S),5(S),12(R)-trihydroxy-eicosa-8-trans-6,14-cis-trienoyl-CoA + NAD+ => 3-oxo-5(S),12(R)-dihydroxy-eicosa-8-trans-6,14-cis-trienoyl-CoA + H+ + NADH | mitochondria | 1.1.1.35, 1.1.1.211 | HSD17B10 and HADHA and HADH | 11368003, 9862787
MAR01276: acetyl-CoA C-acyltransferase | 3-oxo-5(S),12(R)-dihydroxy-eicosa-8-trans-6,14-cis-trienoyl-CoA + CoA => 3(S),10(R)-OH-octadeca-6-trans-4,12-cis-trienoyl-CoA + acetyl-CoA | mitochondria | 2.3.1.16, 1.1.1.211 | HADHA and HADHB and ACAA2 | 9862787, 11368003
MAR01278: palmitoyl-CoA hydrolase (3(S),10(R)-OH-octadeca-6-trans-4,12-cis-trienoyl-CoA) | 3(S),10(R)-OH-octadeca-6-trans-4,12-cis-trienoyl-CoA + H2O => 3(S),10(R)-OH-octadeca-6-trans-4,12-cis-trienoate + CoA + H+ | mitochondria | 3.1.2.2 | ACOT7 or ACOT2 or BAAT or ACOT4 or ACOT1 or ACOT6 | 11673457
MAR01281: carbonyl reductase (NADPH) (10,11-dihydro-12-epi-LTB4) | 10,11-dihydro-12-epi-LTB4 + NADP+ <=> 10,11-dihydro-12-oxo-LTB4 + H+ + NADPH | mitochondria | 1.1.1.184 | DHRS4 or CBR1 or CBR3 | -
MAR01102: carbonyl reductase (NADPH) (leukotriene B4) | leukotriene B4 + NADP+ => 12-keto-LTB4 + H+ + NADPH | mitochondria | 1.1.1.184 | DHRS4 or CBR1 or CBR3 | 7929234, 1326548
MAR01103: carbonyl reductase (NADPH) (leukotriene B4) | leukotriene B4 + NAD+ => 12-keto-LTB4 + H+ + NADH | endoplasmic reticulum | 1.1.1.184 | DHRS4 or CBR3 | 9862787, 11368003, 9799565
MAR01108: leukotriene-B4 20-monooxygenase (12-keto-LTB4) | 12-keto-LTB4 + H+ + NADPH + O2 => 12-oxo-20-hydroxy-LTB4 + H2O + NADP+ | endoplasmic reticulum | 1.14.14.94 | CYP4F11 or CYP4F22 or CYP4F2 or CYP4F8 or CYP4F3 | 9799565, 9862787, 11368003
MAR01110: leukotriene-B4 20-monooxygenase (12-oxo-20-hydroxy-LTB4) | 12-oxo-20-hydroxy-LTB4 + H+ + NADPH + O2 => 12-oxo-20-dihydroxy-LTB4 + H2O + NADP+ | endoplasmic reticulum | 1.14.14.94 | CYP4F11 or CYP4F22 or CYP4F2 or CYP4F8 or CYP4F3 | 9799565, 9862787, 11368003
MAR01112: leukotriene-B4 20-monooxygenase (12-oxo-20-dihydroxy-LTB4) | 12-oxo-20-dihydroxy-LTB4 + H+ + NADPH + O2 => 12-oxo-20-trihydroxy-LTB4 + H2O + NADP+ | endoplasmic reticulum | 1.14.14.94 | CYP4F11 or CYP4F22 or CYP4F2 or CYP4F8 or CYP4F3 | 9799565, 9862787, 11368003
MAR01115: 12-oxo-20-carboxy-LTB4 hydrolysis | 12-oxo-20-carboxy-LTB4 + H+ + H2O <=> 12-oxo-20-trihydroxy-LTB4 | endoplasmic reticulum | - | - | 9799565, 9862787, 11368003
MAR01121: glutathione transferase (12-keto-LTB4) | 12-keto-LTB4 + GSH <=> 12-oxo-c-LTB3 | endoplasmic reticulum | 2.5.1.18 | MGST1 or GSTO2 or GSTP1 or MGST2 or GSTZ1 or GSTT2B or GSTM1 or GSTM5 or GSTM3 or MGST3 or PTGES or GSTO1 or HPGDS or GSTM4 or GSTA4 or GSTA3 or GSTA5 or GSTK1 or GSTM2 or GSTA1 or GSTA2 | 8244977
MAR01105: carbonyl reductase (NADPH) (leukotriene B4) | leukotriene B4 + NADP+ => 12-keto-LTB4 + H+ + NADPH | peroxisome | 1.1.1.184 | DHRS4 or CBR1 or CBR3 | 7929234, 1326548
MAR01122: glutathione transferase (12-keto-LTB4) | 12-keto-LTB4 + GSH <=> 12-oxo-c-LTB3 | peroxisome | 2.5.1.18 | MGST1 or GSTO2 or GSTP1 or MGST2 or GSTZ1 or GSTT2B or GSTM1 or GSTM5 or GSTM3 or MGST3 or PTGES or GSTO1 or HPGDS or GSTM4 or GSTA4 or GSTA3 or GSTA5 or GSTK1 or GSTM2 or GSTA1 or GSTA2 | 8244977
MAR01125: carbonyl reductase (NADPH) (10,11-dihydro-12R-hydroxy-LTC4) | 10,11-dihydro-12R-hydroxy-LTC4 + NADP+ <=> 12-oxo-c-LTB3 + H+ + NADPH | peroxisome | 1.1.1.184 | DHRS4 or CBR1 or CBR3 | 8244977
MAR01230: 12-keto-LTB4 reduction | 12-keto-LTB4 + H+ + NADH => 10,11-dihydro-12-oxo-LTB4 + NAD+ | peroxisome | 1.3.1.- | PTGR1 or HSD17B12 or TECRL | 9862787, 8244977
MAR01233: carbonyl reductase (NADPH) (10,11-dihydro-12-oxo-LTB4) | 10,11-dihydro-12-oxo-LTB4 + H+ + NADPH => 10,11-dihydro-LTB4 + NADP+ | peroxisome | 1.1.1.184 | DHRS4 or CBR1 or CBR3 | 9862787, 8244977
MAR01266: long-chain-fatty-acid-CoA ligase (10,11-dihydro-LTB4) | 10,11-dihydro-LTB4 + ATP + CoA => 10,11-dihydro-LTB4-CoA + AMP + PPi | peroxisome | 6.2.1.3 | ACSL4 or ACSBG1 or ACSL3 or ACSBG2 or SLC27A2 or ACSL1 or ACSL6 or ACSL5 | 9784915
MAR01271: acyl-CoA oxidase (10,11-dihydro-LTB4-CoA) | 10,11-dihydro-LTB4-CoA + FAD => 5(S),12(R)-dihydroxy-eicosa-2,8-trans-6,14-cis-tetraenoyl-CoA + FADH2 | peroxisome | 1.3.3.6 | ACOX3 or ACOX1 | 11368003, 9862787
MAR01273: enoyl-CoA hydratase | 5(S),12(R)-dihydroxy-eicosa-2,8-trans-6,14-cis-tetraenoyl-CoA + H2O => 3(S),5(S),12(R)-trihydroxy-eicosa-8-trans-6,14-cis-trienoyl-CoA | peroxisome | 4.2.1.17 | HADHA and EHHADH and ECI1 and ECI2 | 11368003, 9862787
MAR01275: 3-hydroxyacyl-CoA dehydrogenase | 3(S),5(S),12(R)-trihydroxy-eicosa-8-trans-6,14-cis-trienoyl-CoA + NAD+ => 3-oxo-5(S),12(R)-dihydroxy-eicosa-8-trans-6,14-cis-trienoyl-CoA + H+ + NADH | peroxisome | 1.1.1.35, 1.1.1.211 | ACAA1 and EHHADH and HSD17B4 | 11368003, 9862787
MAR01277: acetyl-CoA C-acyltransferase | 3-oxo-5(S),12(R)-dihydroxy-eicosa-8-trans-6,14-cis-trienoyl-CoA + CoA => 3(S),10(R)-OH-octadeca-6-trans-4,12-cis-trienoyl-CoA + acetyl-CoA | peroxisome | 2.3.1.16 | ACAA1 and MYO5B | 9862787, 11368003
MAR01279: palmitoyl-CoA hydrolase (3(S),10(R)-OH-octadeca-6-trans-4,12-cis-trienoyl-CoA) | 3(S),10(R)-OH-octadeca-6-trans-4,12-cis-trienoyl-CoA + H2O => 3(S),10(R)-OH-octadeca-6-trans-4,12-cis-trienoate + CoA + H+ | peroxisome | 3.1.2.2 | ACOT7 or ACOT2 or BAAT or ACOT4 or ACOT1 or ACOT6 | 11673457
MAR01282: carbonyl reductase (NADPH) (10,11-dihydro-12-epi-LTB4) | 10,11-dihydro-12-epi-LTB4 + NADP+ <=> 10,11-dihydro-12-oxo-LTB4 + H+ + NADPH | peroxisome | 1.1.1.184 | DHRS4 or CBR1 or CBR3 | -
MAR01106: carbonyl reductase (NADPH) (leukotriene B4) | leukotriene B4 + NAD+ => 12-keto-LTB4 + H+ + NADH | peroxisome | 1.1.1.184 | DHRS4 or CBR3 | 9862787, 11368003, 9799565
MAR01116: carbonyl reductase (NADPH) (12-oxo-10,11-dihydro-20-COOH-LTB4) | 12-oxo-10,11-dihydro-20-COOH-LTB4 + NADP+ <=> 12-oxo-20-carboxy-LTB4 + H+ + NADPH | cytosol | 1.1.1.184 | DHRS4 or CBR1 or CBR3 | 8244977, 9862787
MAR01117: carbonyl reductase (NADPH) (12-oxo-10,11-dihydro-20-COOH-LTB4) | 12-oxo-10,11-dihydro-20-COOH-LTB4 + NADP+ <=> 12-oxo-20-carboxy-LTB4 + H+ + NADPH | endoplasmic reticulum | 1.1.1.184 | DHRS4 or CBR1 or CBR3 | 8244977, 9862787
MAR01127: cytochrome P450 (leukotriene B4) | H+ + leukotriene B4 + NADPH + O2 => 20-OH-LTB4 + H2O + NADP+ | mitochondria | 1.14.14.94 | CYP4F11 or CYP4F22 or CYP4F2 or CYP4F8 or CYP4F3 | -
MAR01130: alcohol dehydrogenase (20-OH-LTB4) | 20-OH-LTB4 + NAD+ <=> 20-oxo-LTB4 + H+ + NADH | mitochondria | 1.1.1.1 | ADHFE1 or ADH6 or ADH1A or ADH7 or ADH5 or ADH4 or ADH1C | 9862787, 11368003, 9799565
MAR01133: aldehyde dehydrogenase (NAD(+)) (20-COOH-LTB4) | 20-COOH-LTB4 + 2 H+ + NADH <=> 20-oxo-LTB4 + H2O + NAD+ | mitochondria | 1.2.1.3 | ALDH3A2 or ALDH2 or ALDH1B1 or ALDH9A1 or ALDH7A1 | 9799565, 9862787, 11368003
MAR01128: cytochrome P450 (leukotriene B4) | H+ + leukotriene B4 + NADPH + O2 => 20-OH-LTB4 + H2O + NADP+ | endoplasmic reticulum | 1.14.14.94 | CYP4F11 or CYP4F22 or CYP4F2 or CYP4F8 or CYP4F3 | -
MAR01131: alcohol dehydrogenase (20-OH-LTB4) | 20-OH-LTB4 + NAD+ <=> 20-oxo-LTB4 + H+ + NADH | endoplasmic reticulum | 1.1.1.1 | ADH6 or ADH1A or ADH7 or ADH5 or ADH4 or ADH1C | 9862787, 11368003, 9799565
MAR01134: aldehyde dehydrogenase (NAD(+)) (20-COOH-LTB4) | 20-COOH-LTB4 + 2 H+ + NADH <=> 20-oxo-LTB4 + H2O + NAD+ | endoplasmic reticulum | 1.2.1.3 | ALDH3A2 or ALDH2 or ALDH1B1 or ALDH9A1 or ALDH7A1 | 9799565, 9862787, 11368003
MAR01136: 20-dihydroxy-LTB4 to 20-oxo-LTB4 conversion | 20-dihydroxy-LTB4 <=> 20-oxo-LTB4 + H2O | endoplasmic reticulum | - | - | 9799565, 9862787, 11368003
MAR01138: cytochrome P450 (20-OH-LTB4) | 20-OH-LTB4 + H+ + NADPH + O2 => 20-dihydroxy-LTB4 + H2O + NADP+ | endoplasmic reticulum | 1.14.14.94 | CYP4F11 or CYP4F22 or CYP4F2 or CYP4F8 or CYP4F3 | 9799565, 9862787, 11368003
MAR01140: leukotriene-B4 20-monooxygenase (20-dihydroxy-LTB4) | 20-dihydroxy-LTB4 + H+ + NADPH + O2 => 20-trihydroxy-LTB4 + H2O + NADP+ | endoplasmic reticulum | 1.14.14.94 | CYP4F11 or CYP4F22 or CYP4F2 or CYP4F8 or CYP4F3 | 9799565, 9862787, 11368003
MAR01142: 20-COOH-LTB4 hydrolysis | 20-COOH-LTB4 + H+ + H2O <=> 20-trihydroxy-LTB4 | endoplasmic reticulum | - | - | 9799565, 9862787, 11368003
MAR01146: carbonyl reductase (NADPH) (5-oxo-6-trans-LTB4) | 5-oxo-6-trans-LTB4 + H+ + NADPH <=> 6-trans-LTB4 + NADP+ | cytosol | 1.1.1.184 | DHRS4 or CBR1 or CBR3 | 9694844
MAR01147: carbonyl reductase (NADPH) (5-oxo-6-trans-LTB4) | 5-oxo-6-trans-LTB4 + H+ + NADPH <=> 6-trans-LTB4 + NADP+ | mitochondria | 1.1.1.184 | DHRS4 or CBR1 or CBR3 | 9694844
MAR01148: carbonyl reductase (NADPH) (5-oxo-6-trans-LTB4) | 5-oxo-6-trans-LTB4 + H+ + NADPH <=> 6-trans-LTB4 + NADP+ | peroxisome | 1.1.1.184 | DHRS4 or CBR1 or CBR3 | 9694844
MAR01149: cytochrome P450 (5-oxo-6-trans-LTB4) | 5-oxo-6-trans-LTB4 + H+ + NADPH <=> 6,7-dihydro-5-oxo-LTB4 + NADP+ | cytosol | - | CYP3A43 or CYP2D6 or CYP3A5 or CYP2E1 or CYP2J2 or CYP1B1 or CYP2C9 or CYP2C8 or CYP1A1 or CYP1A2 or CYP4B1 or CYP2U1 or CYP3A4 or CYP3A7 or CYP2S1 or CYP4F11 or CYP4Z1 or CYP4F12 or CYP2B6 or CYP2F1 or CYP2A13 or CYP2A7 or CYP2A6 | -
MAR01153: unspecific monooxygenase (6,7-dihydro-5-oxo-LTB4) | 6,7-dihydro-5-oxo-LTB4 + H+ + NADPH <=> 6,7-dihydro-LTB4 + NADP+ | cytosol | 1.14.14.1 | CYP3A43 or CYP2D6 or CYP3A5 or CYP2C18 or CYP2E1 or CYP2J2 or CYP1B1 or CYP2C9 or CYP2C8 or CYP1A1 or CYP1A2 or CYP4B1 or CYP2U1 or CYP3A4 or CYP3A7 or CYP2C19 or CYP2S1 or CYP4F11 or CYP4F8 or CYP2B6 or CYP2F1 or CYP2A13 or CYP2A7 or CYP2A6 | 9694844
MAR01157: long-chain-fatty-acid-CoA ligase (6,7-dihydro-5-oxo-LTB4) | 6,7-dihydro-5-oxo-LTB4 + ATP + CoA => 5-oxo-12(R)-hydroxy-eicosa-(8E,10E,14Z)-trienoyl-CoA + AMP + PPi | cytosol | 6.2.1.3 | ACSL4 or ACSBG1 or ACSL3 or ACSBG2 or SLC27A2 or ACSL1 or ACSL6 or ACSL5 | 9784915
MAR01150: cytochrome P450 (5-oxo-6-trans-LTB4) | 5-oxo-6-trans-LTB4 + H+ + NADPH <=> 6,7-dihydro-5-oxo-LTB4 + NADP+ | mitochondria | - | CYP3A43 or CYP2C18 or CYP2E1 or CYP2J2 or CYP1B1 or CYP2C9 or CYP2C8 or CYP1A1 or CYP1A2 or CYP4B1 or CYP2U1 or CYP3A4 or CYP3A7 or CYP2S1 or CYP4F11 or CYP4Z1 or CYP4F12 or CYP4F8 or CYP2B6 or CYP2F1 or CYP2A13 or CYP2A7 or CYP2A6 | -
MAR01154: unspecific monooxygenase (6,7-dihydro-5-oxo-LTB4) | 6,7-dihydro-5-oxo-LTB4 + H+ + NADPH <=> 6,7-dihydro-LTB4 + NADP+ | mitochondria | 1.14.14.1 | CYP3A43 or CYP3A5 or CYP2E1 or CYP2J2 or CYP1B1 or CYP2C9 or CYP2C8 or CYP1A1 or CYP1A2 or CYP4B1 or CYP2U1 or CYP3A4 or CYP3A7 or CYP2C19 or CYP2S1 or CYP4F11 or CYP4Z1 or CYP4F8 or CYP2F1 or CYP2A13 or CYP2A7 or CYP2A6 | 9694844